Organism: Homo sapiens

## Associated metabolites
PC(22:1(13Z)/20:5(7Z,9Z,11E,13E,17Z)-3OH(5,6,15)); PC(22:1(13Z)/22:5(4Z,7Z,10Z,13Z,19Z)-O(16,17)); PC(22:1(13Z)/22:6(4Z,7Z,10Z,12E,16Z,19Z)-OH(14)); PC(22:1(13Z)/22:6(4Z,7Z,10Z,13E,15E,19Z)-OH(17)); PC(22:1(13Z)/22:6(4Z,7Z,11E,13Z,15E,19Z)-2OH(10S,17)); PC(22:1(13Z)/22:6(4Z,8Z,10Z,13Z,16Z,19Z)-OH(7)); PC(22:1(13Z)/22:6(5Z,7Z,10Z,13Z,16Z,19Z)-OH(4)); PC(22:1(13Z)/22:6(5Z,8E,10Z,13Z,15E,19Z)-2OH(7S, 17S)); PC(22:1(13Z)/5-iso PGF2VI); PC(22:1(13Z)/6 keto-PGF1alpha); PC(22:1(13Z)/LTE4); PC(22:1(13Z)/PGD1); PC(22:1(13Z)/PGD2); PC(22:1(13Z)/PGE1); PC(22:1(13Z)/PGE2); PC(22:1(13Z)/PGF1alpha); PC(22:1(13Z)/PGF2alpha); PC(22:1(13Z)/PGJ2); PC(22:1(13Z)/TXB2); PC(22:2(13Z,16Z)/18:1(12Z)-2OH(9,10)); PC(22:2(13Z,16Z)/18:1(12Z)-O(9S,10R)); PC(22:2(13Z,16Z)/18:1(9Z)-O(12,13)); PC(22:2(13Z,16Z)/18:2(10E,12Z)+=O(9)); PC(22:2(13Z,16Z)/18:2(9Z,11E)+=O(13)); PC(22:2(13Z,16Z)/18:3(10,12,15)-OH(9)); PC(22:2(13Z,16Z)/18:3(9,11,15)-OH(13)); PC(22:2(13Z,16Z)/20:3(5Z,11Z,14Z)-O(8,9)); PC(22:2(13Z,16Z)/20:3(5Z,8Z,11Z)-O(14R,15S)); PC(22:2(13Z,16Z)/20:3(5Z,8Z,14Z)-O(11S,12R)); PC(22:2(13Z,16Z)/20:3(6,8,11)-OH(5)); PC(22:2(13Z,16Z)/20:3(8Z,11Z,14Z)-2OH(5,6)); PC(22:2(13Z,16Z)/20:3(8Z,11Z,14Z)-O(5,6)); PC(22:2(13Z,16Z)/20:4(5E,8Z,12Z,14Z)-OH(11R)); PC(22:2(13Z,16Z)/20:4(5Z,7E,11Z,14Z)-OH(9)); PC(22:2(13Z,16Z)/20:4(5Z,8Z,10E,14Z)-OH(12S)); PC(22:2(13Z,16Z)/20:4(5Z,8Z,11Z,13E)+=O(15)); PC(22:2(13Z,16Z)/20:4(5Z,8Z,11Z,13E)-OH(15S)); PC(22:2(13Z,16Z)/20:4(5Z,8Z,11Z,14Z)-OH(16R)); PC(22:2(13Z,16Z)/20:4(5Z,8Z,11Z,14Z)-OH(17)); PC(22:2(13Z,16Z)/20:4(5Z,8Z,11Z,14Z)-OH(18R)); PC(22:2(13Z,16Z)/20:4(5Z,8Z,11Z,14Z)-OH(19S)); PC(22:2(13Z,16Z)/20:4(5Z,8Z,11Z,14Z)-OH(20)); PC(22:2(13Z,16Z)/20:4(6E,8Z,11Z,13E)-2OH(5S,15S)); PC(22:2(13Z,16Z)/20:4(6E,8Z,11Z,14Z)+=O(5)); PC(22:2(13Z,16Z)/20:4(6E,8Z,11Z,14Z)-OH(5S)); PC(22:2(13Z,16Z)/20:4(6Z,8E,10E,14Z)-2OH(5S,12R)); PC(22:2(13Z,16Z)/20:4(7E,9E,11Z,13E)-3OH(5S,6R,15S)); PC(22:2(13Z,16Z)/20:4(8Z,11Z,14Z,17Z)-2OH(5S,6R)); PC(22:2(13Z,16Z)/20:5(5Z,8Z,10E,14Z,17Z)-OH(12)); PC(22:2(13Z,16Z)/20:5(5Z,8Z,11Z,14Z,16E)-OH(18)); PC(22:2(13Z,16Z)/20:5(5Z,8Z,11Z,14Z,16E)-OH(18R)); PC(22:2(13Z,16Z)/20:5(6E,8Z,11Z,14Z,17Z)-OH(5)); PC(22:2(13Z,16Z)/20:5(7Z,9Z,11E,13E,17Z)-3OH(5,6,15)); PC(22:2(13Z,16Z)/22:5(4Z,7Z,10Z,13Z,19Z)-O(16,17)); PC(22:2(13Z,16Z)/22:6(4Z,7Z,10Z,12E,16Z,19Z)-OH(14)); PC(22:2(13Z,16Z)/22:6(4Z,7Z,10Z,13E,15E,19Z)-OH(17)); PC(22:2(13Z,16Z)/22:6(4Z,7Z,11E,13Z,15E,19Z)-2OH(10S,17)); PC(22:2(13Z,16Z)/22:6(4Z,8Z,10Z,13Z,16Z,19Z)-OH(7)); PC(22:2(13Z,16Z)/22:6(5Z,7Z,10Z,13Z,16Z,19Z)-OH(4)); PC(22:2(13Z,16Z)/22:6(5Z,8E,10Z,13Z,15E,19Z)-2OH(7S, 17S)); PC(22:2(13Z,16Z)/5-iso PGF2VI); PC(22:2(13Z,16Z)/6 keto-PGF1alpha); PC(22:2(13Z,16Z)/LTE4); PC(22:2(13Z,16Z)/PGD1); PC(22:2(13Z,16Z)/PGD2); PC(22:2(13Z,16Z)/PGE1); PC(22:2(13Z,16Z)/PGE2); PC(22:2(13Z,16Z)/PGF1alpha); PC(22:2(13Z,16Z)/PGF2alpha); PC(22:2(13Z,16Z)/PGJ2); PC(22:2(13Z,16Z)/TXB2); PC(22:3(10Z,13Z,16Z)/18:1(12Z)-2OH(9,10)); PC(22:3(10Z,13Z,16Z)/18:1(12Z)-O(9S,10R)); PC(22:3(10Z,13Z,16Z)/18:1(9Z)-O(12,13)); PC(22:3(10Z,13Z,16Z)/18:2(10E,12Z)+=O(9)); PC(22:3(10Z,13Z,16Z)/18:2(9Z,11E)+=O(13)); PC(22:3(10Z,13Z,16Z)/18:3(10,12,15)-OH(9)); PC(22:3(10Z,13Z,16Z)/18:3(9,11,15)-OH(13)); PC(22:3(10Z,13Z,16Z)/20:3(5Z,11Z,14Z)-O(8,9)); PC(22:3(10Z,13Z,16Z)/20:3(5Z,8Z,11Z)-O(14R,15S)); PC(22:3(10Z,13Z,16Z)/20:3(5Z,8Z,14Z)-O(11S,12R)); PC(22:3(10Z,13Z,16Z)/20:3(6,8,11)-OH(5)); PC(22:3(10Z,13Z,16Z)/20:3(8Z,11Z,14Z)-2OH(5,6)); PC(22:3(10Z,13Z,16Z)/20:3(8Z,11Z,14Z)-O(5,6)); PC(22:3(10Z,13Z,16Z)/20:4(5E,8Z,12Z,14Z)-OH(11R)); PC(22:3(10Z,13Z,16Z)/20:4(5Z,7E,11Z,14Z)-OH(9)); PC(22:3(10Z,13Z,16Z)/20:4(5Z,8Z,10E,14Z)-OH(12S)); PC(22:3(10Z,13Z,16Z)/20:4(5Z,8Z,11Z,13E)+=O(15)); PC(22:3(10Z,13Z,16Z)/20:4(5Z,8Z,11Z,13E)-OH(15S)); PC(22:3(10Z,13Z,16Z)/20:4(5Z,8Z,11Z,14Z)-OH(16R)); PC(22:3(10Z,13Z,16Z)/20:4(5Z,8Z,11Z,14Z)-OH(17)); PC(22:3(10Z,13Z,16Z)/20:4(5Z,8Z,11Z,14Z)-OH(18R)); PC(22:3(10Z,13Z,16Z)/20:4(5Z,8Z,11Z,14Z)-OH(19S)); PC(22:3(10Z,13Z,16Z)/20:4(5Z,8Z,11Z,14Z)-OH(20)); PC(22:3(10Z,13Z,16Z)/20:4(6E,8Z,11Z,13E)-2OH(5S,15S)); PC(22:3(10Z,13Z,16Z)/20:4(6E,8Z,11Z,14Z)+=O(5)); PC(22:3(10Z,13Z,16Z)/20:4(6E,8Z,11Z,14Z)-OH(5S)); PC(22:3(10Z,13Z,16Z)/20:4(6Z,8E,10E,14Z)-2OH(5S,12R)); PC(22:3(10Z,13Z,16Z)/20:4(7E,9E,11Z,13E)-3OH(5S,6R,15S)); PC(22:3(10Z,13Z,16Z)/20:4(8Z,11Z,14Z,17Z)-2OH(5S,6R)); PC(22:3(10Z,13Z,16Z)/20:5(5Z,8Z,10E,14Z,17Z)-OH(12)); PC(22:3(10Z,13Z,16Z)/20:5(5Z,8Z,11Z,14Z,16E)-OH(18)); PC(22:3(10Z,13Z,16Z)/20:5(5Z,8Z,11Z,14Z,16E)-OH(18R)); PC(22:3(10Z,13Z,16Z)/20:5(6E,8Z,11Z,14Z,17Z)-OH(5)); PC(22:3(10Z,13Z,16Z)/20:5(7Z,9Z,11E,13E,17Z)-3OH(5,6,15)); PC(22:3(10Z,13Z,16Z)/22:5(4Z,7Z,10Z,13Z,19Z)-O(16,17)); PC(22:3(10Z,13Z,16Z)/22:6(4Z,7Z,10Z,12E,16Z,19Z)-OH(14)); PC(22:3(10Z,13Z,16Z)/22:6(4Z,7Z,10Z,13E,15E,19Z)-OH(17)); PC(22:3(10Z,13Z,16Z)/22:6(4Z,7Z,11E,13Z,15E,19Z)-2OH(10S,17)); PC(22:3(10Z,13Z,16Z)/22:6(4Z,8Z,10Z,13Z,16Z,19Z)-OH(7)); PC(22:3(10Z,13Z,16Z)/22:6(5Z,7Z,10Z,13Z,16Z,19Z)-OH(4)); PC(22:3(10Z,13Z,16Z)/22:6(5Z,8E,10Z,13Z,15E,19Z)-2OH(7S, 17S)); PC(22:3(10Z,13Z,16Z)/5-iso PGF2VI); PC(22:3(10Z,13Z,16Z)/6 keto-PGF1alpha); PC(22:3(10Z,13Z,16Z)/LTE4); PC(22:3(10Z,13Z,16Z)/PGD1); PC(22:3(10Z,13Z,16Z)/PGD2); PC(22:3(10Z,13Z,16Z)/PGE1); PC(22:3(10Z,13Z,16Z)/PGE2); PC(22:3(10Z,13Z,16Z)/PGF1alpha); PC(22:3(10Z,13Z,16Z)/PGF2alpha); PC(22:3(10Z,13Z,16Z)/PGJ2); PC(22:3(10Z,13Z,16Z)/TXB2); PC(22:4(7Z,10Z,13Z,16Z)/18:1(12Z)-2OH(9,10)); PC(22:4(7Z,10Z,13Z,16Z)/18:1(12Z)-O(9S,10R)); PC(22:4(7Z,10Z,13Z,16Z)/18:1(9Z)-O(12,13)); PC(22:4(7Z,10Z,13Z,16Z)/18:2(10E,12Z)+=O(9)); PC(22:4(7Z,10Z,13Z,16Z)/18:2(9Z,11E)+=O(13)); PC(22:4(7Z,10Z,13Z,16Z)/18:3(10,12,15)-OH(9)); PC(22:4(7Z,10Z,13Z,16Z)/18:3(9,11,15)-OH(13)); PC(22:4(7Z,10Z,13Z,16Z)/20:3(5Z,11Z,14Z)-O(8,9)); PC(22:4(7Z,10Z,13Z,16Z)/20:3(5Z,8Z,11Z)-O(14R,15S)); PC(22:4(7Z,10Z,13Z,16Z)/20:3(5Z,8Z,14Z)-O(11S,12R)); PC(22:4(7Z,10Z,13Z,16Z)/20:3(6,8,11)-OH(5)); PC(22:4(7Z,10Z,13Z,16Z)/20:3(8Z,11Z,14Z)-2OH(5,6)); PC(22:4(7Z,10Z,13Z,16Z)/20:3(8Z,11Z,14Z)-O(5,6)); PC(22:4(7Z,10Z,13Z,16Z)/20:4(5E,8Z,12Z,14Z)-OH(11R)); PC(22:4(7Z,10Z,13Z,16Z)/20:4(5Z,7E,11Z,14Z)-OH(9)); PC(22:4(7Z,10Z,13Z,16Z)/20:4(5Z,8Z,10E,14Z)-OH(12S)); PC(22:4(7Z,10Z,13Z,16Z)/20:4(5Z,8Z,11Z,13E)+=O(15)); PC(22:4(7Z,10Z,13Z,16Z)/20:4(5Z,8Z,11Z,13E)-OH(15S)); PC(22:4(7Z,10Z,13Z,16Z)/20:4(5Z,8Z,11Z,14Z)-OH(16R)); PC(22:4(7Z,10Z,13Z,16Z)/20:4(5Z,8Z,11Z,14Z)-OH(17)); PC(22:4(7Z,10Z,13Z,16Z)/20:4(5Z,8Z,11Z,14Z)-OH(18R)); PC(22:4(7Z,10Z,13Z,16Z)/20:4(5Z,8Z,11Z,14Z)-OH(19S)); PC(22:4(7Z,10Z,13Z,16Z)/20:4(5Z,8Z,11Z,14Z)-OH(20)); PC(22:4(7Z,10Z,13Z,16Z)/20:4(6E,8Z,11Z,13E)-2OH(5S,15S)); PC(22:4(7Z,10Z,13Z,16Z)/20:4(6E,8Z,11Z,14Z)+=O(5)); PC(22:4(7Z,10Z,13Z,16Z)/20:4(6E,8Z,11Z,14Z)-OH(5S)); PC(22:4(7Z,10Z,13Z,16Z)/20:4(6Z,8E,10E,14Z)-2OH(5S,12R)); PC(22:4(7Z,10Z,13Z,16Z)/20:4(7E,9E,11Z,13E)-3OH(5S,6R,15S)); PC(22:4(7Z,10Z,13Z,16Z)/20:4(8Z,11Z,14Z,17Z)-2OH(5S,6R)); PC(22:4(7Z,10Z,13Z,16Z)/20:5(5Z,8Z,10E,14Z,17Z)-OH(12)); PC(22:4(7Z,10Z,13Z,16Z)/20:5(5Z,8Z,11Z,14Z,16E)-OH(18)); PC(22:4(7Z,10Z,13Z,16Z)/20:5(5Z,8Z,11Z,14Z,16E)-OH(18R)); PC(22:4(7Z,10Z,13Z,16Z)/20:5(6E,8Z,11Z,14Z,17Z)-OH(5)); PC(22:4(7Z,10Z,13Z,16Z)/20:5(7Z,9Z,11E,13E,17Z)-3OH(5,6,15)); PC(22:4(7Z,10Z,13Z,16Z)/22:5(4Z,7Z,10Z,13Z,19Z)-O(16,17)); PC(22:4(7Z,10Z,13Z,16Z)/22:6(4Z,7Z,10Z,12E,16Z,19Z)-OH(14)); PC(22:4(7Z,10Z,13Z,16Z)/22:6(4Z,7Z,10Z,13E,15E,19Z)-OH(17)); PC(22:4(7Z,10Z,13Z,16Z)/22:6(4Z,7Z,11E,13Z,15E,19Z)-2OH(10S,17)); PC(22:4(7Z,10Z,13Z,16Z)/22:6(4Z,8Z,10Z,13Z,16Z,19Z)-OH(7)); PC(22:4(7Z,10Z,13Z,16Z)/22:6(5Z,7Z,10Z,13Z,16Z,19Z)-OH(4)); PC(22:4(7Z,10Z,13Z,16Z)/22:6(5Z,8E,10Z,13Z,15E,19Z)-2OH(7S, 17S)); PC(22:4(7Z,10Z,13Z,16Z)/5-iso PGF2VI); PC(22:4(7Z,10Z,13Z,16Z)/6 keto-PGF1alpha); PC(22:4(7Z,10Z,13Z,16Z)/LTE4); PC(22:4(7Z,10Z,13Z,16Z)/PGD1); PC(22:4(7Z,10Z,13Z,16Z)/PGD2); PC(22:4(7Z,10Z,13Z,16Z)/PGE1); PC(22:4(7Z,10Z,13Z,16Z)/PGE2); PC(22:4(7Z,10Z,13Z,16Z)/PGF1alpha); PC(22:4(7Z,10Z,13Z,16Z)/PGF2alpha); PC(22:4(7Z,10Z,13Z,16Z)/PGJ2); PC(22:4(7Z,10Z,13Z,16Z)/TXB2); PC(22:5(4Z,7Z,10Z,13Z,16Z)/18:1(12Z)-2OH(9,10)); PC(22:5(4Z,7Z,10Z,13Z,16Z)/18:1(12Z)-O(9S,10R)); PC(22:5(4Z,7Z,10Z,13Z,16Z)/18:1(9Z)-O(12,13)); PC(22:5(4Z,7Z,10Z,13Z,16Z)/18:2(10E,12Z)+=O(9)); PC(22:5(4Z,7Z,10Z,13Z,16Z)/18:2(9Z,11E)+=O(13)); PC(22:5(4Z,7Z,10Z,13Z,16Z)/18:3(10,12,15)-OH(9)); PC(22:5(4Z,7Z,10Z,13Z,16Z)/18:3(9,11,15)-OH(13)); PC(22:5(4Z,7Z,10Z,13Z,16Z)/20:3(5Z,11Z,14Z)-O(8,9)); PC(22:5(4Z,7Z,10Z,13Z,16Z)/20:3(5Z,8Z,11Z)-O(14R,15S)); PC(22:5(4Z,7Z,10Z,13Z,16Z)/20:3(5Z,8Z,14Z)-O(11S,12R)); PC(22:5(4Z,7Z,10Z,13Z,16Z)/20:3(6,8,11)-OH(5)); PC(22:5(4Z,7Z,10Z,13Z,16Z)/20:3(8Z,11Z,14Z)-2OH(5,6)); PC(22:5(4Z,7Z,10Z,13Z,16Z)/20:3(8Z,11Z,14Z)-O(5,6)); PC(22:5(4Z,7Z,10Z,13Z,16Z)/20:4(5E,8Z,12Z,14Z)-OH(11R)); PC(22:5(4Z,7Z,10Z,13Z,16Z)/20:4(5Z,7E,11Z,14Z)-OH(9)); PC(22:5(4Z,7Z,10Z,13Z,16Z)/20:4(5Z,8Z,10E,14Z)-OH(12S)); PC(22:5(4Z,7Z,10Z,13Z,16Z)/20:4(5Z,8Z,11Z,13E)+=O(15)); PC(22:5(4Z,7Z,10Z,13Z,16Z)/20:4(5Z,8Z,11Z,13E)-OH(15S)); PC(22:5(4Z,7Z,10Z,13Z,16Z)/20:4(5Z,8Z,11Z,14Z)-OH(16R)); PC(22:5(4Z,7Z,10Z,13Z,16Z)/20:4(5Z,8Z,11Z,14Z)-OH(17)); PC(22:5(4Z,7Z,10Z,13Z,16Z)/20:4(5Z,8Z,11Z,14Z)-OH(18R)); PC(22:5(4Z,7Z,10Z,13Z,16Z)/20:4(5Z,8Z,11Z,14Z)-OH(19S)); PC(22:5(4Z,7Z,10Z,13Z,16Z)/20:4(5Z,8Z,11Z,14Z)-OH(20)); PC(22:5(4Z,7Z,10Z,13Z,16Z)/20:4(6E,8Z,11Z,13E)-2OH(5S,15S)); PC(22:5(4Z,7Z,10Z,13Z,16Z)/20:4(6E,8Z,11Z,14Z)+=O(5)); PC(22:5(4Z,7Z,10Z,13Z,16Z)/20:4(6E,8Z,11Z,14Z)-OH(5S)); PC(22:5(4Z,7Z,10Z,13Z,16Z)/20:4(6Z,8E,10E,14Z)-2OH(5S,12R)); PC(22:5(4Z,7Z,10Z,13Z,16Z)/20:4(7E,9E,11Z,13E)-3OH(5S,6R,15S)); PC(22:5(4Z,7Z,10Z,13Z,16Z)/20:4(8Z,11Z,14Z,17Z)-2OH(5S,6R)); PC(22:5(4Z,7Z,10Z,13Z,16Z)/20:5(5Z,8Z,10E,14Z,17Z)-OH(12)); PC(22:5(4Z,7Z,10Z,13Z,16Z)/20:5(5Z,8Z,11Z,14Z,16E)-OH(18)); PC(22:5(4Z,7Z,10Z,13Z,16Z)/20:5(5Z,8Z,11Z,14Z,16E)-OH(18R)); PC(22:5(4Z,7Z,10Z,13Z,16Z)/20:5(6E,8Z,11Z,14Z,17Z)-OH(5)); PC(22:5(4Z,7Z,10Z,13Z,16Z)/20:5(7Z,9Z,11E,13E,17Z)-3OH(5,6,15)); PC(22:5(4Z,7Z,10Z,13Z,16Z)/22:5(4Z,7Z,10Z,13Z,19Z)-O(16,17)); PC(22:5(4Z,7Z,10Z,13Z,16Z)/22:6(4Z,7Z,10Z,12E,16Z,19Z)-OH(14)); PC(22:5(4Z,7Z,10Z,13Z,16Z)/22:6(4Z,7Z,10Z,13E,15E,19Z)-OH(17)); PC(22:5(4Z,7Z,10Z,13Z,16Z)/22:6(4Z,7Z,11E,13Z,15E,19Z)-2OH(10S,17)); PC(22:5(4Z,7Z,10Z,13Z,16Z)/22:6(4Z,8Z,10Z,13Z,16Z,19Z)-OH(7)); PC(22:5(4Z,7Z,10Z,13Z,16Z)/22:6(5Z,7Z,10Z,13Z,16Z,19Z)-OH(4)); PC(22:5(4Z,7Z,10Z,13Z,16Z)/22:6(5Z,8E,10Z,13Z,15E,19Z)-2OH(7S, 17S)); PC(22:5(4Z,7Z,10Z,13Z,16Z)/5-iso PGF2VI); PC(22:5(4Z,7Z,10Z,13Z,16Z)/6 keto-PGF1alpha); PC(22:5(4Z,7Z,10Z,13Z,16Z)/LTE4); PC(22:5(4Z,7Z,10Z,13Z,16Z)/PGD1); PC(22:5(4Z,7Z,10Z,13Z,16Z)/PGD2); PC(22:5(4Z,7Z,10Z,13Z,16Z)/PGE1); PC(22:5(4Z,7Z,10Z,13Z,16Z)/PGE2); PC(22:5(4Z,7Z,10Z,13Z,16Z)/PGF1alpha); PC(22:5(4Z,7Z,10Z,13Z,16Z)/PGF2alpha); PC(22:5(4Z,7Z,10Z,13Z,16Z)/PGJ2); PC(22:5(4Z,7Z,10Z,13Z,16Z)/TXB2); PC(22:5(4Z,7Z,10Z,13Z,19Z)-O(16,17)/14:0); PC(22:5(4Z,7Z,10Z,13Z,19Z)-O(16,17)/14:1(9Z)); PC(22:5(4Z,7Z,10Z,13Z,19Z)-O(16,17)/15:0); PC(22:5(4Z,7Z,10Z,13Z,19Z)-O(16,17)/16:0); PC(22:5(4Z,7Z,10Z,13Z,19Z)-O(16,17)/16:1(9Z)); PC(22:5(4Z,7Z,10Z,13Z,19Z)-O(16,17)/17:0); PC(22:5(4Z,7Z,10Z,13Z,19Z)-O(16,17)/18:0); PC(22:5(4Z,7Z,10Z,13Z,19Z)-O(16,17)/18:1(11Z)); PC(22:5(4Z,7Z,10Z,13Z,19Z)-O(16,17)/18:1(9Z)); PC(22:5(4Z,7Z,10Z,13Z,19Z)-O(16,17)/18:2(9Z,12Z)); PC(22:5(4Z,7Z,10Z,13Z,19Z)-O(16,17)/18:3(6Z,9Z,12Z)); PC(22:5(4Z,7Z,10Z,13Z,19Z)-O(16,17)/18:3(9Z,12Z,15Z)); PC(22:5(4Z,7Z,10Z,13Z,19Z)-O(16,17)/18:4(6Z,9Z,12Z,15Z)); PC(22:5(4Z,7Z,10Z,13Z,19Z)-O(16,17)/20:0); PC(22:5(4Z,7Z,10Z,13Z,19Z)-O(16,17)/20:1(11Z)); PC(22:5(4Z,7Z,10Z,13Z,19Z)-O(16,17)/20:2(11Z,14Z)); PC(22:5(4Z,7Z,10Z,13Z,19Z)-O(16,17)/20:3(5Z,8Z,11Z)); PC(22:5(4Z,7Z,10Z,13Z,19Z)-O(16,17)/20:3(8Z,11Z,14Z)); PC(22:5(4Z,7Z,10Z,13Z,19Z)-O(16,17)/20:4(5Z,8Z,11Z,14Z)); PC(22:5(4Z,7Z,10Z,13Z,19Z)-O(16,17)/20:4(8Z,11Z,14Z,17Z)); PC(22:5(4Z,7Z,10Z,13Z,19Z)-O(16,17)/20:5(5Z,8Z,11Z,14Z,17Z)); PC(22:5(4Z,7Z,10Z,13Z,19Z)-O(16,17)/22:0); PC(22:5(4Z,7Z,10Z,13Z,19Z)-O(16,17)/22:1(13Z)); PC(22:5(4Z,7Z,10Z,13Z,19Z)-O(16,17)/22:2(13Z,16Z)); PC(22:5(4Z,7Z,10Z,13Z,19Z)-O(16,17)/22:3(10Z,13Z,16Z)); PC(22:5(4Z,7Z,10Z,13Z,19Z)-O(16,17)/22:4(7Z,10Z,13Z,16Z)); PC(22:5(4Z,7Z,10Z,13Z,19Z)-O(16,17)/22:5(4Z,7Z,10Z,13Z,16Z)); PC(22:5(4Z,7Z,10Z,13Z,19Z)-O(16,17)/22:5(7Z,10Z,13Z,16Z,19Z)); PC(22:5(4Z,7Z,10Z,13Z,19Z)-O(16,17)/22:6(4Z,7Z,10Z,13Z,16Z,19Z)); PC(22:5(4Z,7Z,10Z,13Z,19Z)-O(16,17)/24:0); PC(22:5(4Z,7Z,10Z,13Z,19Z)-O(16,17)/24:1(15Z)); PC(22:5(4Z,7Z,10Z,13Z,19Z)-O(16,17)/2:0); PC(22:5(4Z,7Z,10Z,13Z,19Z)-O(16,17)/DiMe(11,3)); PC(22:5(4Z,7Z,10Z,13Z,19Z)-O(16,17)/DiMe(11,5)); PC(22:5(4Z,7Z,10Z,13Z,19Z)-O(16,17)/DiMe(13,5)); PC(22:5(4Z,7Z,10Z,13Z,19Z)-O(16,17)/DiMe(9,3)); PC(22:5(4Z,7Z,10Z,13Z,19Z)-O(16,17)/DiMe(9,5)); PC(22:5(4Z,7Z,10Z,13Z,19Z)-O(16,17)/P-16:0); PC(22:5(4Z,7Z,10Z,13Z,19Z)-O(16,17)/P-18:0); PC(22:5(4Z,7Z,10Z,13Z,19Z)-O(16,17)/P-18:1(11Z)); PC(22:5(4Z,7Z,10Z,13Z,19Z)-O(16,17)/P-18:1(9Z)); PC(22:5(7Z,10Z,13Z,16Z,19Z)/18:1(12Z)-2OH(9,10)); PC(22:5(7Z,10Z,13Z,16Z,19Z)/18:1(12Z)-O(9S,10R)); PC(22:5(7Z,10Z,13Z,16Z,19Z)/18:1(9Z)-O(12,13)); PC(22:5(7Z,10Z,13Z,16Z,19Z)/18:2(10E,12Z)+=O(9)); PC(22:5(7Z,10Z,13Z,16Z,19Z)/18:2(9Z,11E)+=O(13)); PC(22:5(7Z,10Z,13Z,16Z,19Z)/18:3(10,12,15)-OH(9)); PC(22:5(7Z,10Z,13Z,16Z,19Z)/18:3(9,11,15)-OH(13)); PC(22:5(7Z,10Z,13Z,16Z,19Z)/20:3(5Z,11Z,14Z)-O(8,9)); PC(22:5(7Z,10Z,13Z,16Z,19Z)/20:3(5Z,8Z,11Z)-O(14R,15S)); PC(22:5(7Z,10Z,13Z,16Z,19Z)/20:3(5Z,8Z,14Z)-O(11S,12R)); PC(22:5(7Z,10Z,13Z,16Z,19Z)/20:3(6,8,11)-OH(5)); PC(22:5(7Z,10Z,13Z,16Z,19Z)/20:3(8Z,11Z,14Z)-2OH(5,6)); PC(22:5(7Z,10Z,13Z,16Z,19Z)/20:3(8Z,11Z,14Z)-O(5,6)); PC(22:5(7Z,10Z,13Z,16Z,19Z)/20:4(5E,8Z,12Z,14Z)-OH(11R)); PC(22:5(7Z,10Z,13Z,16Z,19Z)/20:4(5Z,7E,11Z,14Z)-OH(9)); PC(22:5(7Z,10Z,13Z,16Z,19Z)/20:4(5Z,8Z,10E,14Z)-OH(12S)); PC(22:5(7Z,10Z,13Z,16Z,19Z)/20:4(5Z,8Z,11Z,13E)+=O(15)); PC(22:5(7Z,10Z,13Z,16Z,19Z)/20:4(5Z,8Z,11Z,13E)-OH(15S)); PC(22:5(7Z,10Z,13Z,16Z,19Z)/20:4(5Z,8Z,11Z,14Z)-OH(16R)); PC(22:5(7Z,10Z,13Z,16Z,19Z)/20:4(5Z,8Z,11Z,14Z)-OH(17)); PC(22:5(7Z,10Z,13Z,16Z,19Z)/20:4(5Z,8Z,11Z,14Z)-OH(18R)); PC(22:5(7Z,10Z,13Z,16Z,19Z)/20:4(5Z,8Z,11Z,14Z)-OH(19S)); PC(22:5(7Z,10Z,13Z,16Z,19Z)/20:4(5Z,8Z,11Z,14Z)-OH(20)); PC(22:5(7Z,10Z,13Z,16Z,19Z)/20:4(6E,8Z,11Z,13E)-2OH(5S,15S)); PC(22:5(7Z,10Z,13Z,16Z,19Z)/20:4(6E,8Z,11Z,14Z)+=O(5)); PC(22:5(7Z,10Z,13Z,16Z,19Z)/20:4(6E,8Z,11Z,14Z)-OH(5S)); PC(22:5(7Z,10Z,13Z,16Z,19Z)/20:4(6Z,8E,10E,14Z)-2OH(5S,12R)); PC(22:5(7Z,10Z,13Z,16Z,19Z)/20:4(7E,9E,11Z,13E)-3OH(5S,6R,15S)); PC(22:5(7Z,10Z,13Z,16Z,19Z)/20:4(8Z,11Z,14Z,17Z)-2OH(5S,6R)); PC(22:5(7Z,10Z,13Z,16Z,19Z)/20:5(5Z,8Z,10E,14Z,17Z)-OH(12)); PC(22:5(7Z,10Z,13Z,16Z,19Z)/20:5(5Z,8Z,11Z,14Z,16E)-OH(18)); PC(22:5(7Z,10Z,13Z,16Z,19Z)/20:5(5Z,8Z,11Z,14Z,16E)-OH(18R)); PC(22:5(7Z,10Z,13Z,16Z,19Z)/20:5(6E,8Z,11Z,14Z,17Z)-OH(5)); PC(22:5(7Z,10Z,13Z,16Z,19Z)/20:5(7Z,9Z,11E,13E,17Z)-3OH(5,6,15)); PC(22:5(7Z,10Z,13Z,16Z,19Z)/22:5(4Z,7Z,10Z,13Z,19Z)-O(16,17)); PC(22:5(7Z,10Z,13Z,16Z,19Z)/22:6(4Z,7Z,10Z,12E,16Z,19Z)-OH(14)); PC(22:5(7Z,10Z,13Z,16Z,19Z)/22:6(4Z,7Z,10Z,13E,15E,19Z)-OH(17)); PC(22:5(7Z,10Z,13Z,16Z,19Z)/22:6(4Z,7Z,11E,13Z,15E,19Z)-2OH(10S,17)); PC(22:5(7Z,10Z,13Z,16Z,19Z)/22:6(4Z,8Z,10Z,13Z,16Z,19Z)-OH(7)); PC(22:5(7Z,10Z,13Z,16Z,19Z)/22:6(5Z,7Z,10Z,13Z,16Z,19Z)-OH(4)); PC(22:5(7Z,10Z,13Z,16Z,19Z)/22:6(5Z,8E,10Z,13Z,15E,19Z)-2OH(7S, 17S)); PC(22:5(7Z,10Z,13Z,16Z,19Z)/5-iso PGF2VI); PC(22:5(7Z,10Z,13Z,16Z,19Z)/6 keto-PGF1alpha); PC(22:5(7Z,10Z,13Z,16Z,19Z)/LTE4); PC(22:5(7Z,10Z,13Z,16Z,19Z)/PGD1); PC(22:5(7Z,10Z,13Z,16Z,19Z)/PGD2); PC(22:5(7Z,10Z,13Z,16Z,19Z)/PGE1); PC(22:5(7Z,10Z,13Z,16Z,19Z)/PGE2); PC(22:5(7Z,10Z,13Z,16Z,19Z)/PGF1alpha); PC(22:5(7Z,10Z,13Z,16Z,19Z)/PGF2alpha); PC(22:5(7Z,10Z,13Z,16Z,19Z)/PGJ2); PC(22:5(7Z,10Z,13Z,16Z,19Z)/TXB2); PC(22:6(4Z,7Z,10Z,12E,16Z,19Z)-OH(14)/14:0); PC(22:6(4Z,7Z,10Z,12E,16Z,19Z)-OH(14)/14:1(9Z)); PC(22:6(4Z,7Z,10Z,12E,16Z,19Z)-OH(14)/15:0); PC(22:6(4Z,7Z,10Z,12E,16Z,19Z)-OH(14)/16:0); PC(22:6(4Z,7Z,10Z,12E,16Z,19Z)-OH(14)/16:1(9Z)); PC(22:6(4Z,7Z,10Z,12E,16Z,19Z)-OH(14)/17:0); PC(22:6(4Z,7Z,10Z,12E,16Z,19Z)-OH(14)/18:0); PC(22:6(4Z,7Z,10Z,12E,16Z,19Z)-OH(14)/18:1(11Z)); PC(22:6(4Z,7Z,10Z,12E,16Z,19Z)-OH(14)/18:1(9Z)); PC(22:6(4Z,7Z,10Z,12E,16Z,19Z)-OH(14)/18:2(9Z,12Z)); PC(22:6(4Z,7Z,10Z,12E,16Z,19Z)-OH(14)/18:3(6Z,9Z,12Z)); PC(22:6(4Z,7Z,10Z,12E,16Z,19Z)-OH(14)/18:3(9Z,12Z,15Z)); PC(22:6(4Z,7Z,10Z,12E,16Z,19Z)-OH(14)/18:4(6Z,9Z,12Z,15Z)); PC(22:6(4Z,7Z,10Z,12E,16Z,19Z)-OH(14)/20:0); PC(22:6(4Z,7Z,10Z,12E,16Z,19Z)-OH(14)/20:1(11Z)); PC(22:6(4Z,7Z,10Z,12E,16Z,19Z)-OH(14)/20:2(11Z,14Z)); PC(22:6(4Z,7Z,10Z,12E,16Z,19Z)-OH(14)/20:3(5Z,8Z,11Z)); PC(22:6(4Z,7Z,10Z,12E,16Z,19Z)-OH(14)/20:3(8Z,11Z,14Z)); PC(22:6(4Z,7Z,10Z,12E,16Z,19Z)-OH(14)/20:4(5Z,8Z,11Z,14Z)); PC(22:6(4Z,7Z,10Z,12E,16Z,19Z)-OH(14)/20:4(8Z,11Z,14Z,17Z)); PC(22:6(4Z,7Z,10Z,12E,16Z,19Z)-OH(14)/20:5(5Z,8Z,11Z,14Z,17Z)); PC(22:6(4Z,7Z,10Z,12E,16Z,19Z)-OH(14)/22:0); PC(22:6(4Z,7Z,10Z,12E,16Z,19Z)-OH(14)/22:1(13Z)); PC(22:6(4Z,7Z,10Z,12E,16Z,19Z)-OH(14)/22:2(13Z,16Z)); PC(22:6(4Z,7Z,10Z,12E,16Z,19Z)-OH(14)/22:3(10Z,13Z,16Z)); PC(22:6(4Z,7Z,10Z,12E,16Z,19Z)-OH(14)/22:4(7Z,10Z,13Z,16Z)); PC(22:6(4Z,7Z,10Z,12E,16Z,19Z)-OH(14)/22:5(4Z,7Z,10Z,13Z,16Z)); PC(22:6(4Z,7Z,10Z,12E,16Z,19Z)-OH(14)/22:5(7Z,10Z,13Z,16Z,19Z)); PC(22:6(4Z,7Z,10Z,12E,16Z,19Z)-OH(14)/22:6(4Z,7Z,10Z,13Z,16Z,19Z)); PC(22:6(4Z,7Z,10Z,12E,16Z,19Z)-OH(14)/24:0); PC(22:6(4Z,7Z,10Z,12E,16Z,19Z)-OH(14)/24:1(15Z)); PC(22:6(4Z,7Z,10Z,12E,16Z,19Z)-OH(14)/2:0); PC(22:6(4Z,7Z,10Z,12E,16Z,19Z)-OH(14)/DiMe(11,3)); PC(22:6(4Z,7Z,10Z,12E,16Z,19Z)-OH(14)/DiMe(13,5)); PC(22:6(4Z,7Z,10Z,12E,16Z,19Z)-OH(14)/DiMe(9,3)); PC(22:6(4Z,7Z,10Z,12E,16Z,19Z)-OH(14)/DiMe(9,5)); PC(22:6(4Z,7Z,10Z,12E,16Z,19Z)-OH(14)/P-16:0); PC(22:6(4Z,7Z,10Z,12E,16Z,19Z)-OH(14)/P-18:0); PC(22:6(4Z,7Z,10Z,12E,16Z,19Z)-OH(14)/P-18:1(11Z)); PC(22:6(4Z,7Z,10Z,12E,16Z,19Z)-OH(14)/P-18:1(9Z)); PC(22:6(4Z,7Z,10Z,13E,15E,19Z)-OH(17)/14:0); PC(22:6(4Z,7Z,10Z,13E,15E,19Z)-OH(17)/14:1(9Z)); PC(22:6(4Z,7Z,10Z,13E,15E,19Z)-OH(17)/15:0); PC(22:6(4Z,7Z,10Z,13E,15E,19Z)-OH(17)/16:0); PC(22:6(4Z,7Z,10Z,13E,15E,19Z)-OH(17)/16:1(9Z)); PC(22:6(4Z,7Z,10Z,13E,15E,19Z)-OH(17)/17:0); PC(22:6(4Z,7Z,10Z,13E,15E,19Z)-OH(17)/18:0); PC(22:6(4Z,7Z,10Z,13E,15E,19Z)-OH(17)/18:1(11Z)); PC(22:6(4Z,7Z,10Z,13E,15E,19Z)-OH(17)/18:1(9Z)); PC(22:6(4Z,7Z,10Z,13E,15E,19Z)-OH(17)/18:2(9Z,12Z)); PC(22:6(4Z,7Z,10Z,13E,15E,19Z)-OH(17)/18:3(6Z,9Z,12Z)); PC(22:6(4Z,7Z,10Z,13E,15E,19Z)-OH(17)/18:3(9Z,12Z,15Z)); PC(22:6(4Z,7Z,10Z,13E,15E,19Z)-OH(17)/18:4(6Z,9Z,12Z,15Z)); PC(22:6(4Z,7Z,10Z,13E,15E,19Z)-OH(17)/20:0); PC(22:6(4Z,7Z,10Z,13E,15E,19Z)-OH(17)/20:1(11Z)); PC(22:6(4Z,7Z,10Z,13E,15E,19Z)-OH(17)/20:2(11Z,14Z)); PC(22:6(4Z,7Z,10Z,13E,15E,19Z)-OH(17)/20:3(5Z,8Z,11Z)); PC(22:6(4Z,7Z,10Z,13E,15E,19Z)-OH(17)/20:3(8Z,11Z,14Z)); PC(22:6(4Z,7Z,10Z,13E,15E,19Z)-OH(17)/20:4(5Z,8Z,11Z,14Z)); PC(22:6(4Z,7Z,10Z,13E,15E,19Z)-OH(17)/20:4(8Z,11Z,14Z,17Z)); PC(22:6(4Z,7Z,10Z,13E,15E,19Z)-OH(17)/20:5(5Z,8Z,11Z,14Z,17Z)); PC(22:6(4Z,7Z,10Z,13E,15E,19Z)-OH(17)/22:0); PC(22:6(4Z,7Z,10Z,13E,15E,19Z)-OH(17)/22:1(13Z)); PC(22:6(4Z,7Z,10Z,13E,15E,19Z)-OH(17)/22:2(13Z,16Z)); PC(22:6(4Z,7Z,10Z,13E,15E,19Z)-OH(17)/22:3(10Z,13Z,16Z)); PC(22:6(4Z,7Z,10Z,13E,15E,19Z)-OH(17)/22:4(7Z,10Z,13Z,16Z)); PC(22:6(4Z,7Z,10Z,13E,15E,19Z)-OH(17)/22:5(4Z,7Z,10Z,13Z,16Z)); PC(22:6(4Z,7Z,10Z,13E,15E,19Z)-OH(17)/22:5(7Z,10Z,13Z,16Z,19Z)); PC(22:6(4Z,7Z,10Z,13E,15E,19Z)-OH(17)/22:6(4Z,7Z,10Z,13Z,16Z,19Z)); PC(22:6(4Z,7Z,10Z,13E,15E,19Z)-OH(17)/24:0); PC(22:6(4Z,7Z,10Z,13E,15E,19Z)-OH(17)/24:1(15Z)); PC(22:6(4Z,7Z,10Z,13E,15E,19Z)-OH(17)/2:0); PC(22:6(4Z,7Z,10Z,13E,15E,19Z)-OH(17)/DiMe(11,3)); PC(22:6(4Z,7Z,10Z,13E,15E,19Z)-OH(17)/DiMe(11,5)); PC(22:6(4Z,7Z,10Z,13E,15E,19Z)-OH(17)/DiMe(13,5)); PC(22:6(4Z,7Z,10Z,13E,15E,19Z)-OH(17)/DiMe(9,3)); PC(22:6(4Z,7Z,10Z,13E,15E,19Z)-OH(17)/DiMe(9,5)); PC(22:6(4Z,7Z,10Z,13E,15E,19Z)-OH(17)/P-16:0); PC(22:6(4Z,7Z,10Z,13E,15E,19Z)-OH(17)/P-18:0); PC(22:6(4Z,7Z,10Z,13E,15E,19Z)-OH(17)/P-18:1(11Z)); PC(22:6(4Z,7Z,10Z,13E,15E,19Z)-OH(17)/P-18:1(9Z)); PC(22:6(4Z,7Z,10Z,13Z,16Z,19Z)/18:1(12Z)-2OH(9,10)); PC(22:6(4Z,7Z,10Z,13Z,16Z,19Z)/18:1(12Z)-O(9S,10R)); PC(22:6(4Z,7Z,10Z,13Z,16Z,19Z)/18:1(9Z)-O(12,13)); PC(22:6(4Z,7Z,10Z,13Z,16Z,19Z)/18:2(10E,12Z)+=O(9)); PC(22:6(4Z,7Z,10Z,13Z,16Z,19Z)/18:2(9Z,11E)+=O(13)); PC(22:6(4Z,7Z,10Z,13Z,16Z,19Z)/18:3(10,12,15)-OH(9)); PC(22:6(4Z,7Z,10Z,13Z,16Z,19Z)/18:3(9,11,15)-OH(13)); PC(22:6(4Z,7Z,10Z,13Z,16Z,19Z)/20:3(5Z,11Z,14Z)-O(8,9)); PC(22:6(4Z,7Z,10Z,13Z,16Z,19Z)/20:3(5Z,8Z,11Z)-O(14R,15S)); PC(22:6(4Z,7Z,10Z,13Z,16Z,19Z)/20:3(5Z,8Z,14Z)-O(11S,12R)); PC(22:6(4Z,7Z,10Z,13Z,16Z,19Z)/20:3(6,8,11)-OH(5)); PC(22:6(4Z,7Z,10Z,13Z,16Z,19Z)/20:3(8Z,11Z,14Z)-2OH(5,6)); PC(22:6(4Z,7Z,10Z,13Z,16Z,19Z)/20:3(8Z,11Z,14Z)-O(5,6)); PC(22:6(4Z,7Z,10Z,13Z,16Z,19Z)/20:4(5E,8Z,12Z,14Z)-OH(11R)); PC(22:6(4Z,7Z,10Z,13Z,16Z,19Z)/20:4(5Z,7E,11Z,14Z)-OH(9)); PC(22:6(4Z,7Z,10Z,13Z,16Z,19Z)/20:4(5Z,8Z,10E,14Z)-OH(12S)); PC(22:6(4Z,7Z,10Z,13Z,16Z,19Z)/20:4(5Z,8Z,11Z,13E)+=O(15)); PC(22:6(4Z,7Z,10Z,13Z,16Z,19Z)/20:4(5Z,8Z,11Z,13E)-OH(15S)); PC(22:6(4Z,7Z,10Z,13Z,16Z,19Z)/20:4(5Z,8Z,11Z,14Z)-OH(16R)); PC(22:6(4Z,7Z,10Z,13Z,16Z,19Z)/20:4(5Z,8Z,11Z,14Z)-OH(17)); PC(22:6(4Z,7Z,10Z,13Z,16Z,19Z)/20:4(5Z,8Z,11Z,14Z)-OH(18R)); PC(22:6(4Z,7Z,10Z,13Z,16Z,19Z)/20:4(5Z,8Z,11Z,14Z)-OH(19S)); PC(22:6(4Z,7Z,10Z,13Z,16Z,19Z)/20:4(5Z,8Z,11Z,14Z)-OH(20)); PC(22:6(4Z,7Z,10Z,13Z,16Z,19Z)/20:4(6E,8Z,11Z,13E)-2OH(5S,15S)); PC(22:6(4Z,7Z,10Z,13Z,16Z,19Z)/20:4(6E,8Z,11Z,14Z)+=O(5)); PC(22:6(4Z,7Z,10Z,13Z,16Z,19Z)/20:4(6E,8Z,11Z,14Z)-OH(5S)); PC(22:6(4Z,7Z,10Z,13Z,16Z,19Z)/20:4(6Z,8E,10E,14Z)-2OH(5S,12R)); PC(22:6(4Z,7Z,10Z,13Z,16Z,19Z)/20:4(7E,9E,11Z,13E)-3OH(5S,6R,15S)); PC(22:6(4Z,7Z,10Z,13Z,16Z,19Z)/20:4(8Z,11Z,14Z,17Z)-2OH(5S,6R)); PC(22:6(4Z,7Z,10Z,13Z,16Z,19Z)/20:5(5Z,8Z,10E,14Z,17Z)-OH(12)); PC(22:6(4Z,7Z,10Z,13Z,16Z,19Z)/20:5(5Z,8Z,11Z,14Z,16E)-OH(18)); PC(22:6(4Z,7Z,10Z,13Z,16Z,19Z)/20:5(5Z,8Z,11Z,14Z,16E)-OH(18R)); PC(22:6(4Z,7Z,10Z,13Z,16Z,19Z)/20:5(6E,8Z,11Z,14Z,17Z)-OH(5)); PC(22:6(4Z,7Z,10Z,13Z,16Z,19Z)/20:5(7Z,9Z,11E,13E,17Z)-3OH(5,6,15)); PC(22:6(4Z,7Z,10Z,13Z,16Z,19Z)/22:5(4Z,7Z,10Z,13Z,19Z)-O(16,17)); PC(22:6(4Z,7Z,10Z,13Z,16Z,19Z)/22:6(4Z,7Z,10Z,12E,16Z,19Z)-OH(14)); PC(22:6(4Z,7Z,10Z,13Z,16Z,19Z)/22:6(4Z,7Z,10Z,13E,15E,19Z)-OH(17)); PC(22:6(4Z,7Z,10Z,13Z,16Z,19Z)/22:6(4Z,7Z,11E,13Z,15E,19Z)-2OH(10S,17)); PC(22:6(4Z,7Z,10Z,13Z,16Z,19Z)/22:6(4Z,8Z,10Z,13Z,16Z,19Z)-OH(7))

Protein: Probable phospholipid-transporting ATPase IM (gene ATP8B4, UniProt Q8TF62, HMDBP01463, locus 15q21.2); also called ATPase class I type 8B member 4 (part 9 of 22)